One subsystem of EMBL GEMs Mucispirillum schaedleri ASF457, a genome-scale metabolic model of Mucispirillum schaedleri ASF457: 4 reactions and 4 genes.
The model file names no subsystems; reactions are grouped by the subsystem or pathway that their identifiers have in BiGG, VMH, KEGG or MetaCyc, so a group may be only a fragment of its pathway.

- L-Malate + Nicotinamide adenine dinucleotide <=> H+ + Nicotinamide adenine dinucleotide - reduced + Oxaloacetate in the cytosol. Malate dehydrogenase (EC 1.1.1.37), encoded by WP_023275820.1.
- Acetyl-CoA + H2O + Oxaloacetate => Citrate + Coenzyme A + H+ in the cytosol. Citrate synthase (EC 2.3.3.3), encoded by WP_023276403.1.
- Citrate <=> Isocitrate in the cytosol. Aconitase (EC 4.2.1.3), encoded by WP_023276401.1.
- Isocitrate + Nicotinamide adenine dinucleotide phosphate <=> 2-Oxoglutarate + CO2 + Nicotinamide adenine dinucleotide phosphate - reduced in the cytosol. Isocitrate dehydrogenase (NADP) (EC 1.1.1.42), encoded by WP_023276402.1.

Subsystem: Citric Acid Cycle